AGORA2 Escherichia coli 93 0055: Tryptophan metabolism
Organism: Escherichia coli 93 0055
18 reactions and 25 genes.

reaction | equation | compartment | EC | gene rule | PMID
5-Hydroxy-L-Tryptophan Decarboxy-Lyase | 5-hydroxy-L-tryptophan + H+ → CO2 + Serotonin | cytosol | 4.1.1.28 | WP_001005582.1 or BE32_RS02880 | -
5-Hydroxykynurenamine Decarboxy-Lyase | 5-hydroxykynurenine + H+ → 5-Hydroxykynurenamine + CO2 | cytosol | 4.1.1.28 | WP_001005582.1 or BE32_RS02880 | -
Acetyl Coenzyme A C-Acetyltransferase | 2 Acetyl-CoA ⇌ Acetoacetyl-CoA + CoA | cytosol | 2.3.1.9 | (BE32_RS10945 or BE32_RS03450) or (BE32_RS03450 or BE32_RS10945 or BE32_RS08615 or WP_000656027.1) | -
anthranilate synthase | chorismate + L-glutamine → anthranilate + L-glutamate + H+ + Pyruvate | cytosol | 4.1.3.27 | 1005403.3.1680_2_5.peg or 1005403.3.1681_1.peg | -
anthranilate phosphoribosyltransferase | anthranilate + 5-Phospho-alpha-D-ribose 1-diphosphate → Diphosphate + N-(5-Phospho-D-ribosyl)anthranilate | cytosol | 2.4.2.18 | 1005403.3.1680_2_5.peg | -
phosphoribosylanthranilate isomerase | N-(5-Phospho-D-ribosyl)anthranilate ⇌ 1-(2-Carboxyphenylamino)-1-deoxy-D-ribulose 5-phosphate | cytosol | 5.3.1.24 | 1005403.3.1679_9_6.peg | -
indole-3-glycerol-phosphate synthase | 1-(2-Carboxyphenylamino)-1-deoxy-D-ribulose 5-phosphate + H+ → C-(3-Indolyl)-glycerol 3-phosphate + CO2 + H2O | cytosol | 4.1.1.48 | 1005403.3.1679_9_6.peg | -
tryptophan synthase (indoleglycerol phosphate) | C-(3-Indolyl)-glycerol 3-phosphate + L-serine → Glyceraldehyde 3-phosphate + H2O + L-tryptophan | cytosol | 4.2.1.20 | 1005403.3.1677_10.peg or 1005403.3.1678_11.peg | -
(1S,2R)-1-C-(indol-3-yl)glycerol 3-phosphate | C-(3-Indolyl)-glycerol 3-phosphate ⇌ Glyceraldehyde 3-phosphate + Indole | cytosol | 4.2.1.20 | (BE32_RS17130 and BE32_RS17135) or BE32_RS23225 | -
tryptophan synthase (indole) | Indole + L-serine → H2O + L-tryptophan | cytosol | 4.2.1.122, 4.2.1.20 | (BE32_RS17130 and BE32_RS17135) or BE32_RS23225 | -
L-Tryptophan Decarboxy-Lyase | H+ + L-tryptophan → CO2 + Tryptamine | cytosol | 4.1.1.28 | BE32_RS02880 or WP_001005582.1 | -
Tryptophan 2-monooxygenase | O2 + L-tryptophan → CO2 + H2O + Indole-3-acetamide | cytosol | 1.13.12.3 | - | -
Tryptophanase (L-tryptophan) irreversible | H2O + L-tryptophan → Indole + Ammonium + Pyruvate | cytosol | - | - | -
anthranilate synthase 2 | chorismate + Ammonium → anthranilate + H2O + H+ + Pyruvate | cytosol | 4.1.3.27 | (BE32_RS17115 and BE32_RS17120) or (BE32_RS23410 or WP_000052201.1) | -
5-(2-Formylethyl)-4,6-dihydroxypicolinate: NADP+ Oxidoreductase | 5-(beta-Formylethyl)-4,6-dihydroxypicolinate + H2O + NADP+ ⇌ 5-(beta-Carboxyethyl)-4,6-dihydroxypicolinate + 2 H+ + NADPH | cytosol | - | BE32_RS05830 or WP_000799956.1 | -
5-(2-Formylethyl)-4,6-dihydroxypicolinate: NAD+ Oxidoreductase | 5-(beta-Formylethyl)-4,6-dihydroxypicolinate + H2O + NAD+ ⇌ 5-(beta-Carboxyethyl)-4,6-dihydroxypicolinate + 2 H+ + NADH | cytosol | - | BE32_RS05830 or WP_000799956.1 | -
Catalase | 2 3-hydroxyanthranilate + 4 O2 → Cinnavalininate + 2 Hydrogen peroxide + 4 H+ + 2 superoxide | cytosol | 1.11.1.6 | BE32_RS02940 or BE32_RS19285 or WP_000488340.1 or BE32_RS14300 | -
Picolinic Acid Decarboxylase | cis,cis-2-amino-3-(3-oxoprop-1-enyl)but-2-enedioate + H+ → 2-aminomuconate 6-semialdehyde(1-) + CO2 | cytosol | 4.1.1.45 | WP_001301499.1 | -

Genes: WP_001005582.1, BE32_RS02880, BE32_RS10945, BE32_RS03450, BE32_RS08615, WP_000656027.1, 1005403.3.1680_2_5.peg, 1005403.3.1681_1.peg, BE32_RS17115, BE32_RS17120, BE32_RS23410, WP_000052201.1, BE32_RS05830, WP_000799956.1, BE32_RS02940, BE32_RS19285, WP_000488340.1, BE32_RS14300, 1005403.3.1679_9_6.peg, WP_001301499.1, 1005403.3.1677_10.peg, 1005403.3.1678_11.peg, BE32_RS17130, BE32_RS17135, BE32_RS23225